Heme synthesis in Yersinia enterocolitica subsp palearctica 105 5Rr
Subsystem of AGORA2 Yersinia enterocolitica subsp palearctica 105 5Rr, a genome-scale metabolic model of Yersinia enterocolitica subsp palearctica 105 5Rr, version 2.01. It holds 9 reactions and 12 genes.

1. Ferrochelatase, Cytosol
   Fe2+ + Protoporphyrin => 2 H+ + Protoheme  (cytosol)
   Genes: YE105_RS06185

2. Heme O synthase, EC 2.5.1.-
   Farnesyl diphosphate + H2O + Protoheme => Heme O + Diphosphate  (cytosol)
   Genes: YE105_RS05900

3. glutamate-1-semialdehyde aminotransferase, EC 5.4.3.8
   L-Glutamate 1-semialdehyde <=> 5-Amino-4-oxopentanoate  (cytosol)
   Genes: YE105_RS04455

4. Porphobilinogen Synthase, EC 4.2.1.24
   2 5-Amino-4-oxopentanoate => 2 H2O + H+ + Porphobilinogen  (cytosol)
   Genes: (WP_013649068.1 or YE105_RS01400) or WP_005157695.1

5. Hydroxymethylbilane Synthase, EC 2.5.1.61, 4.3.1.8
   H2O + 4 Porphobilinogen => Hydroxymethylbilane + 4 Ammonium  (cytosol)
   Genes: YE105_RS01015

6. Uroporphyrinogen-Iii Synthase, EC 4.2.1.75
   Hydroxymethylbilane => H2O + Uroporphyrinogen III  (cytosol)
   Genes: WP_005166102.1 or YE105_RS02775 or YE105_RS01010

7. Uroporphyrinogen Decarboxylase (Uroporphyrinogen Iii), EC 4.1.1.37
   4 H+ + Uroporphyrinogen III => 4 CO2 + Coproporphyrinogen III  (cytosol)
   Genes: YE105_RS01615

8. Coproporphyrinogen Oxidase (O2 Required), EC 1.3.3.3
   Coproporphyrinogen III + 2 H+ + O2 => 2 CO2 + 2 H2O + Protoporphyrinogen IX  (cytosol)
   Genes: YE105_RS15445

9. uroporphyrinogen decarboxylase (uroporphyrinogen I), EC 4.1.1.37
   UroporphyrinogenI + 4 H+ => 4 CO2 + Coproporphyrinogen I  (cytosol)
   Genes: YE105_RS01615

Genes: YE105_RS15445, YE105_RS06185, YE105_RS04455, YE105_RS05900, YE105_RS01015, WP_013649068.1, YE105_RS01400, WP_005157695.1, WP_005166102.1, YE105_RS02775, YE105_RS01010, YE105_RS01615